Pathway: Histidine metabolism - Pedobacter sp. PACM 27299
KEGG pathway pep00340
Organism: Pedobacter sp. PACM 27299 (Prokaryotes > Bacteria > Bacteroidota > Pedobacter)
Projected from a reference pathway through KEGG orthologs, so not all of it need apply to this organism.
Class: Metabolism > Amino acid metabolism

Histidine biosynthesis, PRPP => histidine (module M00026, complete in this genome):
(1) 5-Phospho-alpha-D-ribose 1-diphosphate <=> 1-(5-Phospho-D-ribosyl)-ATP. 1-(5-Phospho-D-ribosyl)-ATP + Diphosphate <=> ATP + 5-Phospho-alpha-D-ribose 1-diphosphate (R01071, EC 2.4.2.17). Catalysed by ATP phosphoribosyltransferase: AQ505_05370.
(2) 1-(5-Phospho-D-ribosyl)-ATP => Phosphoribosyl-AMP. 1-(5-Phospho-D-ribosyl)-ATP + H2O <=> Phosphoribosyl-AMP + Diphosphate (R04035, EC 3.6.1.31). Catalysed by phosphoribosyl-AMP cyclohydrolase / phosphoribosyl-ATP pyrophosphohydrolase: AQ505_05335.
(3) Phosphoribosyl-AMP => 5-(5-Phospho-D-ribosylaminoformimino)-1-(5-phosphoribosyl)-imidazole-4-carboxamide. Phosphoribosyl-AMP + H2O <=> 5-(5-Phospho-D-ribosylaminoformimino)-1-(5-phosphoribosyl)-imidazole-4-carboxamide (R04037, EC 3.5.4.19). Catalysed by phosphoribosyl-AMP cyclohydrolase / phosphoribosyl-ATP pyrophosphohydrolase: AQ505_05335.
(4) 5-(5-Phospho-D-ribosylaminoformimino)-1-(5-phosphoribosyl)-imidazole-4-carboxamide <=> N-(5'-Phospho-D-1'-ribulosylformimino)-5-amino-1-(5''-phospho-D-ribosyl)-4-imidazolecarboxamide (R04640, EC 5.3.1.16). Catalysed by phosphoribosylformimino-5-aminoimidazole carboxamide ribotide isomerase: AQ505_05345.
(5) N-(5'-Phospho-D-1'-ribulosylformimino)-5-amino-1-(5''-phospho-D-ribosyl)-4-imidazolecarboxamide => D-erythro-1-(Imidazol-4-yl)glycerol 3-phosphate. N-(5'-Phospho-D-1'-ribulosylformimino)-5-amino-1-(5''-phospho-D-ribosyl)-4-imidazolecarboxamide + L-Glutamine <=> D-erythro-1-(Imidazol-4-yl)glycerol 3-phosphate + 1-(5'-Phosphoribosyl)-5-amino-4-imidazolecarboxamide + L-Glutamate (R04558, EC 4.3.2.10). Catalysed by imidazole glycerol-phosphate synthase subunit HisF: AQ505_05340, AQ505_02075; imidazole glycerol-phosphate synthase subunit HisH: AQ505_05350, AQ505_02080.
(6) D-erythro-1-(Imidazol-4-yl)glycerol 3-phosphate => 3-(Imidazol-4-yl)-2-oxopropyl phosphate. D-erythro-1-(Imidazol-4-yl)glycerol 3-phosphate <=> 3-(Imidazol-4-yl)-2-oxopropyl phosphate + H2O (R03457, EC 4.2.1.19). Catalysed by imidazoleglycerol-phosphate dehydratase / histidinol-phosphatase: AQ505_05355.
(7) 3-(Imidazol-4-yl)-2-oxopropyl phosphate <=> L-Histidinol phosphate. L-Histidinol phosphate + 2-Oxoglutarate <=> 3-(Imidazol-4-yl)-2-oxopropyl phosphate + L-Glutamate (R03243, EC 2.6.1.9). Catalysed by histidinol-phosphate aminotransferase: AQ505_05360.
(8) L-Histidinol phosphate => L-Histidinol. L-Histidinol phosphate + H2O <=> L-Histidinol + Orthophosphate (R03013, EC 3.1.3.15). Catalysed by imidazoleglycerol-phosphate dehydratase / histidinol-phosphatase: AQ505_05355.
(9) L-Histidinol => L-Histidinal. L-Histidinol + NAD+ <=> L-Histidinal + NADH + H+ (R03012, EC 1.1.1.23). Catalysed by histidinol dehydrogenase: AQ505_05365.
(10) L-Histidinal => L-Histidine. L-Histidinal + H2O + NAD+ <=> L-Histidine + NADH + H+ (R01163, EC 1.1.1.23). Catalysed by histidinol dehydrogenase: AQ505_05365.

Histidine degradation, histidine => N-formiminoglutamate => glutamate (module M00045, complete in this genome):
(1) L-Histidine => Urocanate. L-Histidine <=> Urocanate + Ammonia (R01168, EC 4.3.1.3). Catalysed by histidine ammonia-lyase: AQ505_25195.
(2) Urocanate => 4-Imidazolone-5-propanoate. 4-Imidazolone-5-propanoate <=> Urocanate + H2O (R02914, EC 4.2.1.49). Catalysed by urocanate hydratase: AQ505_25205.
(3) 4-Imidazolone-5-propanoate => N-Formimino-L-glutamate. 4-Imidazolone-5-propanoate + H2O <=> N-Formimino-L-glutamate (R02288, EC 3.5.2.7). Catalysed by imidazolonepropionase: AQ505_00555.
(4) N-Formimino-L-glutamate => N-Formyl-L-glutamate. Reaction R02286. No gene is listed for this step.
(5) N-Formyl-L-glutamate => L-Glutamate. Reaction R00525. No gene is listed for this step.
- Alternative to steps 4-5: N-Formimino-L-glutamate => L-Glutamate. N-Formimino-L-glutamate + H2O <=> L-Glutamate + Formamide (R02285, EC 3.5.3.8). Catalysed by formiminoglutamase: AQ505_00550, AQ505_24775.

Further reactions:
- L-Histidine => Hercynine. L-Histidine + 3 S-Adenosyl-L-methionine + H+ <=> Hercynine + 3 S-Adenosyl-L-homocysteine (R01169, EC 2.1.1.44). Catalysed by L-histidine Nalpha-methyltransferase: AQ505_15340.
- Imidazole-4-acetaldehyde => Imidazole-4-acetate. Imidazole-4-acetaldehyde + NAD+ + H2O <=> Imidazole-4-acetate + NADH + H+ (R04065, EC 1.2.1.3). Catalysed by aldehyde dehydrogenase (NAD+): AQ505_00595, AQ505_18645.
- L-Histidine => Histamine. L-Histidine <=> Histamine + CO2 (R01167, EC 4.1.1.22). Catalysed by histidine decarboxylase: AQ505_10545, AQ505_02510.
- N-Methylhistamine => Methylimidazole acetaldehyde. N-Methylhistamine + H2O + Oxygen <=> Methylimidazole acetaldehyde + Ammonia + Hydrogen peroxide (R04674, EC 1.4.3.4). Catalysed by monoamine oxidase: AQ505_06010.

Modules complete in this genome:
- Histidine biosynthesis, PRPP => histidine (M00026)
- Histidine degradation, histidine => N-formiminoglutamate => glutamate (M00045)
